KBase model GCF_000470775.1: Phenylalanine, tyrosine and tryptophan biosynthesis
Organism: Leifsonia xyli subsp. cynodontis DSM 46306
19 reactions and 15 genes.
The model file names no subsystems; reactions are grouped by the subsystem or pathway that their identifiers have in BiGG, VMH, KEGG or MetaCyc, so a group may be only a fragment of its pathway.

reaction | equation | compartment | EC | gene rule | PMID
rxn00526_c0: L-arogenate:NADP+ oxidoreductase | NADP + Pretyrosine → NADPH + CO2 + L-Tyrosine | cytosol | 1.3.1.78, 1.3.1.79 | O159_RS09595 | -
rxn01270_c0: L-arogenate:2-oxoglutarate aminotransferase | Oxaloacetate + Pretyrosine ⇌ L-Aspartate + Prephenate | cytosol | 2.6.1.57, 2.6.1.78 | O159_RS12470 | -
rxn01000_c0: prephenate hydro-lyase (decarboxylating; phenylpyruvate-forming) | H+ + Prephenate → H2O + CO2 + Phenylpyruvate | cytosol | 4.2.1.51, 4.2.1.91 | O159_RS11560 | -
rxn01332_c0: Phosphoenolpyruvate:D-erythrose-4-phosphate C-(1-carboxyvinyl)transferase (phosphate hydrolysing, 2-carboxy-2-oxoethyl-forming) | H2O + Phosphoenolpyruvate + D-Erythrose4-phosphate → Phosphate + DAHP | cytosol | 2.5.1.54, 4.1.2.15 | O159_RS07485 | -
rxn02212_c0: 2-Dehydro-3-deoxy-D-arabino-heptonate 7-phosphate phosphate-lyase (cyclyzing) | DAHP → Phosphate + 5-Dehydroquinate | cytosol | 4.2.3.4 | O159_RS05295 | -
rxn02213_c0: 3-Dehydroquinate hydro-lyase | 5-Dehydroquinate → H2O + 3-Dehydroshikimate | cytosol | 4.2.1.10 | O159_RS05305 | -
rxn01740_c0: Shikimate:NADP+ 3-oxidoreductase | NADPH + H+ + 3-Dehydroshikimate → NADP + Shikimate | cytosol | 1.1.1.25, 1.1.1.282 | - | -
rxn01739_c0: ATP:shikimate 3-phosphotransferase | ATP + Shikimate ⇌ ADP + H+ + 3-phosphoshikimate | cytosol | 2.7.1.71 | O159_RS05290 | -
rxn02476_c0: Phosphoenolpyruvate:3-phosphoshikimate 5-O-(1-carboxyvinyl)-transferase | Phosphoenolpyruvate + 3-phosphoshikimate ⇌ Phosphate + 5-O--1-Carboxyvinyl-3-phosphoshikimate | cytosol | 2.5.1.19 | O159_RS10000 | -
rxn01255_c0: 5-O-(1-Carboxyvinyl)-3-phosphoshikimate phosphate-lyase (chorismate-forming) | 5-O--1-Carboxyvinyl-3-phosphoshikimate → Phosphate + Chorismate | cytosol | 4.2.3.5 | O159_RS05285 | -
rxn00727_c0: Chorismate pyruvate-lyase (amino-accepting) | L-Glutamine + Chorismate → Pyruvate + L-Glutamate + H+ + Anthranilate | cytosol | 4.1.3.27 | O159_RS05530 and O159_RS00115 | -
rxn00791_c0: N-(5-Phospho-D-ribosyl)anthranilate:pyrophosphate phosphoribosyl-transferase | Anthranilate + PRPP → PPi + H+ + N-5-phosphoribosyl-anthranilate | cytosol | 2.4.2.18 | O159_RS07275 | -
rxn02508_c0: N-(5-Phospho-beta-D-ribosyl)anthranilate ketol-isomerase | N-5-phosphoribosyl-anthranilate → 1-(2-carboxyphenylamino)-1-deoxyribulose 5-phosphate | cytosol | 5.3.1.24 | - | -
rxn02507_c0: 1-(2-Carboxyphenylamino)-1-deoxy-D-ribulose-5-phosphate carboxy-lyase(cyclizing) | H+ + 1-(2-carboxyphenylamino)-1-deoxyribulose 5-phosphate → H2O + CO2 + Indoleglycerol phosphate | cytosol | 4.1.1.48 | O159_RS05545 | -
rxn01682_c0: (1S,2R)-1-C-(indol-3-yl)glycerol 3-phosphate D-glyceraldehyde-3-phosphate-lyase | Indoleglycerol phosphate ⇌ Glyceraldehyde3-phosphate + indol | cytosol | 4.1.2.8, 4.2.1.20 | O159_RS05555 and O159_RS05550 | -
rxn00474_c0: L-serine hydro-lyase (adding indole; L-tryptophan-forming) | L-Serine + indol → H2O + L-Tryptophan | cytosol | 4.2.1.122, 4.2.1.20 | O159_RS05555 and O159_RS05550 | -
rxn00726_c0: chorismate pyruvate-lyase (amino-accepting; anthranilate-forming) | NH3 + Chorismate → H2O + Pyruvate + H+ + Anthranilate | cytosol | 4.1.3.27 | O159_RS05530 and O159_RS00115 | -
rxn01256_c0: Chorismate pyruvatemutase | Chorismate → Prephenate | cytosol | 5.4.99.5 | - | -
rxn00525_c0: L-arogenate:NAD+ oxidoreductase | NAD + Pretyrosine → NADH + CO2 + L-Tyrosine | cytosol | 1.3.1.43, 1.3.1.79 | O159_RS09595 | -

Genes: O159_RS05555, O159_RS05550, O159_RS09595, O159_RS05290, O159_RS05295, O159_RS05530, O159_RS00115, O159_RS11560, O159_RS05285, O159_RS12470, O159_RS07275, O159_RS10000, O159_RS05305, O159_RS07485, O159_RS05545